One subsystem of 2702.194 (emmamglass/bacterialvaginosis_interactions), a genome-scale metabolic model of Gardnerella vaginalis: 13 reactions and 19 genes.
The model file names no subsystems; reactions are grouped by the subsystem or pathway that their identifiers have in BiGG, VMH, KEGG or MetaCyc, so a group may be only a fragment of its pathway.
The model names genes by KEGG entries, such as now:GBF35_11770. These are probably homologs, not this organism's own genes.

reaction | equation | compartment | EC | gene rule | PMID
D-Glucoside glucohydrolase | D-Glucoside + H2O <=> D-Glucose + ROH | cytosol | 3.2.1.21 | now:GBF35_11770 or noa:BKM31_32915 | -
1,4-beta-D-Glucan glucohydrolase | Celloheptaose + H2O <=> Cellohexaose + D-Glucose | cytosol | 3.2.1.74 | - | -
1,4-beta-D-Glucan glucohydrolase | H2O + Cellohexaose <=> beta-D-Glucose + Cellopentaose | cytosol | 3.2.1.74 | - | -
Cellobiose Glucohydrolase | CELB + H2O <=> 2 beta-D-Glucose | cytosol | 3.2.1.21 | now:GBF35_11770 or noa:BKM31_32915 | -
Isomaltose 6-alpha-D-glucanohydrolase | Brachiose + H2O <=> beta-D-Glucose + ALPHA-D-GLUCOSE | cytosol | 3.2.1.10 | gvg:HMPREF0421_20204 | -
1,4-beta-D-Glucan glucohydrolase | Cellopentaose + H2O <=> Cellotetraose + beta-D-Glucose | cytosol | 3.2.1.74 | - | -
Maltose:phosphate 1-beta-D-glucosyltransferase | beta-D-Glucose 1-phosphate + ALPHA-D-GLUCOSE => Maltose + Phosphate | cytosol | 2.4.1.8 | cale:FDN13_04460 | -
maltose glucohydrolase | H2O + Maltose <=> 2 ALPHA-D-GLUCOSE | cytosol | 3.2.1.20 | aft:BBF96_01660 or ane:AN27039_2097 or bfr:BF1397 | -
R06088 | H2O + Sucrose <=> FRUCTOSE + ALPHA-D-GLUCOSE | cytosol | 3.2.1.20, 3.2.1.26, 3.2.1.48 | aft:BBF96_01660 or ane:AN27039_2097 or bfr:BF1397 | -
Hexokinase | ATP + FRUCTOSE <=> ADP + H+ + 6-O-phosphonato-beta-D-fructofuranose | cytosol | 2.7.1.1, 2.7.1.4 | gvh:HMPREF9231_0350 | -
Maltose alpha-D-glucosylmutase | Maltose <=> TRHL | cytosol | 5.4.99.16 | gvg:HMPREF0421_20243 | -
beta-D-Glucose 1-phosphate 1,6-phosphomutase | beta-D-Glucose 1-phosphate <=> beta-D-Glucose 6-phosphate | cytosol | 5.4.2.6 | aarg:Aargi30884_05980 or mbu:Mbur_1556 or gvg:HMPREF0421_21248 | -
1,4-alpha-D-Glucan:orthophosphate alpha-D-glucosyltransferase | Amylose + Glucose-1-phosphate <=> Starch + Phosphate | cytosol | 2.4.1.1 | gvg:HMPREF0421_21288 or cpf:CPF_1087 or gvg:HMPREF0421_20237 or gvg:HMPREF0421_20150 or gvg:HMPREF0421_21227 or gvg:HMPREF0421_20239 or thf:MA03_05655 | -

Genes: now:GBF35_11770, noa:BKM31_32915, aarg:Aargi30884_05980, mbu:Mbur_1556, gvg:HMPREF0421_21248, gvg:HMPREF0421_21288, cpf:CPF_1087, gvg:HMPREF0421_20237, gvg:HMPREF0421_20150, gvg:HMPREF0421_21227, gvg:HMPREF0421_20239, thf:MA03_05655, cale:FDN13_04460, aft:BBF96_01660, ane:AN27039_2097, bfr:BF1397, gvg:HMPREF0421_20243, gvh:HMPREF9231_0350, gvg:HMPREF0421_20204

Subsystem: Starch and sucrose metabolism